Cardiolipin Biosynthesis CL(i-12:0/i-22:0/a-13:0/i-18:0) (SMP0054324, PW055232)

Organism: Homo sapiens
Category: Disease

Summary
Cardiolipin (CL) is an important component of the inner mitochondrial membrane where it constitutes about 20% of the total lipid composition. It is essential for the optimal function of numerous enzymes that are involved in mitochondrial energy metabolism. (Wikipedia) Cardiolipin biosynthesis occurs mainly in the mitochondria, but there also exists an alternative synthesis route for CDP-diacylglycerol that takes place in the endoplasmic reticulum. This second route may supplement this pathway. All membrane-localized enzymes are coloured dark green in the image. First, dihydroxyacetone phosphate (or glycerone phosphate) from glycolysis is used by the cytosolic enzyme glycerol-3-phosphate dehydrogenase [NAD(+)] to synthesize sn-glycerol 3-phosphate. Second, the mitochondrial outer membrane enzyme glycerol-3-phosphate acyltransferase esterifies an acyl-group to the sn-1 position of sn-glycerol 3-phosphate to form 1-acyl-sn-glycerol 3-phosphate (lysophosphatidic acid or LPA). Third, the enzyme 1-acyl-sn-glycerol-3-phosphate acyltransferase converts LPA into phosphatidic acid (PA or 1,2-diacyl-sn-glycerol 3-phosphate) by esterifying an acyl-group to the sn-2 position of the glycerol backbone. PA is then transferred to the inner mitochondrial membrane to continue cardiolipin synthesis. Fourth, magnesium-dependent phosphatidate cytidylyltransferase catalyzes the conversion of PA into CDP-diacylglycerol. Fifth, CDP-diacylglycerol--glycerol-3-phosphate 3-phosphatidyltransferase synthesizes phosphatidylglycerophosphate (PGP). Sixth, phosphatidylglycerophosphatase and protein-tyrosine phosphatase dephosphorylates PGP to form phosphatidylglycerol (PG). Last, cardiolipin synthase catalyzes the synthesis of cardiolipin by transferring a phosphatidyl group from a second CDP-diacylglycerol to PG. It requires a divalent metal cation cofactor. Newly synthesized cardiolipins undergo remodeling, a process carried out by the enzyme tafazzin. A mutated tafazzin gene disrupts this post-synthetic remodeling and causes Barth syndrome (BTHS), an X-linked human disease (PMID: 16973164). BTHS patients seem to lack acyl specificity and consequently, many potential cardiolipin species can exist (PMID: 16226238).

Proteins
Phosphatidate cytidylyltransferase 2 (CDS2, O95674); Cardiolipin synthase (CRLS1, Q9UJA2); CDP-diacylglycerol--glycerol-3-phosphate 3-phosphatidyltransferase, mitochondrial (PGS1, Q32NB8); Glycerol-3-phosphate acyltransferase 1, mitochondrial (GPAM, Q9HCL2); Glycerol-3-phosphate dehydrogenase [NAD(+)], cytoplasmic (GPD1, P21695); Phosphatidylglycerophosphatase and protein-tyrosine phosphatase 1 (PTPMT1, Q8WUK0); 1-acyl-sn-glycerol-3-phosphate acyltransferase epsilon (AGPAT5, Q9NUQ2)

Metabolites
CDP-DG(a-13:0/i-18:0); CDP-DG(i-12:0/i-22:0); CL(i-12:0/i-22:0/a-13:0/i-18:0); Coenzyme A; Cytidine monophosphate; Cytidine triphosphate; Dihydroxyacetone phosphate; Glycerol 3-phosphate; Hydrogen Ion; Isodocosanoyl-CoA; Isododecanoyl-CoA; LPA(i-12:0/0:0); NAD; NADH; PA(i-12:0/i-22:0); PG(i-12:0/i-22:0); PGP(i-12:0/i-22:0); Phosphate; Pyrophosphate; Water

Steps
1. NADH + Dihydroxyacetone phosphate + Hydrogen Ion => NAD + Glycerol 3-phosphate; catalyst: Glycerol-3-phosphate dehydrogenase [NAD(+)], cytoplasmic (GPD1)
2. Isododecanoyl-CoA + Glycerol 3-phosphate => Coenzyme A + LPA(i-12:0/0:0); catalyst: Glycerol-3-phosphate acyltransferase 1, mitochondrial (GPAM)
3. LPA(i-12:0/0:0) + Isodocosanoyl-CoA => Coenzyme A + PA(i-12:0/i-22:0); catalyst: 1-acyl-sn-glycerol-3-phosphate acyltransferase epsilon (AGPAT5)
4. PA(i-12:0/i-22:0) + Cytidine triphosphate => CDP-DG(i-12:0/i-22:0) + Pyrophosphate; catalyst: Phosphatidate cytidylyltransferase 2 (CDS2); EC 2.7.7.41
5. CDP-DG(i-12:0/i-22:0) + Glycerol 3-phosphate => Cytidine monophosphate + PGP(i-12:0/i-22:0); catalyst: CDP-diacylglycerol--glycerol-3-phosphate 3-phosphatidyltransferase, mitochondrial (PGS1); EC 2.7.8.5
6. Water + PGP(i-12:0/i-22:0) => PG(i-12:0/i-22:0) + Phosphate; catalyst: Phosphatidylglycerophosphatase and protein-tyrosine phosphatase 1 (PTPMT1)
7. CDP-DG(a-13:0/i-18:0) + PG(i-12:0/i-22:0) => Cytidine monophosphate + CL(i-12:0/i-22:0/a-13:0/i-18:0); catalyst: Cardiolipin synthase (CRLS1)

Linked pathways
Glycolysis via Dihydroxyacetone phosphate

References
PMID 16678169, PMID 21173190, PMID 22409430, PMID 18238778, PMID 16460752, PMID 24549054, PMID 7772607, PMID 14702039, PMID 17974005